# Cardiolipin Biosynthesis CL(20:3(11Z,14Z,17Z)/18:4(6Z,9Z,12Z,15Z)/16:0/20:2(11Z,14Z)) (SMP0244098)

Organism: Homo sapiens
Category: Metabolite Pathway / Metabolic

## Description
Cardiolipin (CL) is an important component of the inner mitochondrial membrane where it constitutes about 20% of the total lipid composition. It is essential for the optimal function of numerous enzymes that are involved in mitochondrial energy metabolism (Wikipedia). Cardiolipin biosynthesis occurs mainly in the mitochondria, but there also exists an alternative synthesis route for CDP-diacylglycerol that takes place in the endoplasmic reticulum. This second route may supplement this pathway. All membrane-localized enzymes are coloured dark green in the image. First, dihydroxyacetone phosphate (or glycerone phosphate) from glycolysis is used by the cytosolic enzyme glycerol-3-phosphate dehydrogenase [NAD(+)] to synthesize sn-glycerol 3-phosphate. Second, the mitochondrial outer membrane enzyme glycerol-3-phosphate acyltransferase esterifies an acyl-group to the sn-1 position of sn-glycerol 3-phosphate to form 1-acyl-sn-glycerol 3-phosphate (lysophosphatidic acid or LPA). Third, the enzyme 1-acyl-sn-glycerol-3-phosphate acyltransferase converts LPA into phosphatidic acid (PA or 1,2-diacyl-sn-glycerol 3-phosphate) by esterifying an acyl-group to the sn-2 position of the glycerol backbone. PA is then transferred to the inner mitochondrial membrane to continue cardiolipin synthesis. Fourth, magnesium-dependent phosphatidate cytidylyltransferase catalyzes the conversion of PA into CDP-diacylglycerol. Fifth, CDP-diacylglycerol--glycerol-3-phosphate 3-phosphatidyltransferase synthesizes phosphatidylglycerophosphate (PGP). Sixth, phosphatidylglycerophosphatase and protein-tyrosine phosphatase dephosphorylates PGP to form phosphatidylglycerol (PG). Last, cardiolipin synthase catalyzes the synthesis of cardiolipin by transferring a phosphatidyl group from a second CDP-diacylglycerol to PG. It requires a divalent metal cation cofactor.

## Reactions among these elements
1. Dihydroxyacetone phosphate + NADH => Glycerol 3-phosphate + NAD; catalysed by Glycerol-3-phosphate dehydrogenase [NAD(+)], cytoplasmic (GPD1)

## Proteins
Glycerol-3-phosphate dehydrogenase [NAD(+)], cytoplasmic (GPD1, P21695); 1-Acyl-sn-glycerol-3-phosphate acyltransferase epsilon (AGPAT5, Q9NUQ2); Phosphatidate cytidylyltransferase 2 (CDS2, O95674); CDP-diacylglycerol--glycerol-3-phosphate 3-phosphatidyltransferase, mitochondrial (PGS1, Q32NB8); Phosphatidylglycerophosphatase and protein-tyrosine phosphatase 1 (PTPMT1, Q8WUK0); Cardiolipin synthase (CRLS1, Q9UJA2); Glycerol-3-phosphate acyltransferase

## Genes in the diagram
GPAM

## Metabolites
Coenzyme A; Cytidine monophosphate; Cytidine triphosphate; Dihydroxyacetone phosphate; Eicosatrienoyl-CoA; Glycerol 3-phosphate; Hydrogen Ion; NAD; NADH; PG(16:0/16:0); Phosphate; Pyrophosphate; Stearidonoyl-CoA; Water

## References
PMID 16678169, PMID 21173190, PMID 22409430, PMID 18238778, PMID 16460752, PMID 24549054, PMID 7772607, PMID 14702039, PMID 17974005